Pathway: Fatty acid metabolism - Microbacterium sp. BH-3-3-3
KEGG pathway mih01212
Organism: Microbacterium sp. BH-3-3-3 (Prokaryotes > Bacteria > Actinomycetota > Microbacterium)
The steps and any description are KEGG's general ones. This genome's genes are matched to them by orthology.
Class: Pathway map

[beta-Oxidation (module M00087, partly present)]
1) Palmitoyl-CoA => trans-Hexadec-2-enoyl-CoA. Palmitoyl-CoA + FAD <=> trans-Hexadec-2-enoyl-CoA + FADH2 (R01279, EC 1.3.3.6). Catalysed by acyl-CoA oxidase: BJP65_07220.
2) trans-Hexadec-2-enoyl-CoA <=> (S)-3-Hydroxyhexadecanoyl-CoA. (S)-3-Hydroxyhexadecanoyl-CoA <=> trans-Hexadec-2-enoyl-CoA + H2O (R04738, EC 4.2.1.17). Catalysed by enoyl-CoA hydratase: BJP65_10640.
3) (S)-3-Hydroxyhexadecanoyl-CoA <=> 3-Oxopalmitoyl-CoA. Reaction R04737. No gene is listed for this step.
4) 3-Oxopalmitoyl-CoA <=> Tetradecanoyl-CoA + Acetyl-CoA. Tetradecanoyl-CoA + Acetyl-CoA <=> CoA + 3-Oxopalmitoyl-CoA (R03991, EC 2.3.1.16). Catalysed by acetyl-CoA acyltransferase: BJP65_01235.
5) Tetradecanoyl-CoA => trans-Tetradec-2-enoyl-CoA. Tetradecanoyl-CoA + FAD <=> trans-Tetradec-2-enoyl-CoA + FADH2 (R03990, EC 1.3.3.6). Catalysed by acyl-CoA oxidase: BJP65_07220.
6) trans-Tetradec-2-enoyl-CoA <=> (S)-3-Hydroxytetradecanoyl-CoA. (S)-3-Hydroxytetradecanoyl-CoA <=> trans-Tetradec-2-enoyl-CoA + H2O (R04740, EC 4.2.1.17). Catalysed by enoyl-CoA hydratase: BJP65_10640.
7) (S)-3-Hydroxytetradecanoyl-CoA <=> 3-Oxotetradecanoyl-CoA. Reaction R04739. No gene is listed for this step.
8) 3-Oxotetradecanoyl-CoA <=> Lauroyl-CoA + Acetyl-CoA. Lauroyl-CoA + Acetyl-CoA <=> CoA + 3-Oxotetradecanoyl-CoA (R03858, EC 2.3.1.16). Catalysed by acetyl-CoA acyltransferase: BJP65_01235.
9) Lauroyl-CoA => 2-trans-Dodecenoyl-CoA. Lauroyl-CoA + FAD <=> 2-trans-Dodecenoyl-CoA + FADH2 (R03857, EC 1.3.3.6). Catalysed by acyl-CoA oxidase: BJP65_07220.
10) 2-trans-Dodecenoyl-CoA <=> (S)-3-Hydroxydodecanoyl-CoA. (S)-3-Hydroxydodecanoyl-CoA <=> 2-trans-Dodecenoyl-CoA + H2O (R04170, EC 4.2.1.17). Catalysed by enoyl-CoA hydratase: BJP65_10640.
11) (S)-3-Hydroxydodecanoyl-CoA <=> 3-Oxododecanoyl-CoA. Reaction R04741. No gene is listed for this step.
12) 3-Oxododecanoyl-CoA <=> Decanoyl-CoA + Acetyl-CoA. Decanoyl-CoA + Acetyl-CoA <=> CoA + 3-Oxododecanoyl-CoA (R04742, EC 2.3.1.16). Catalysed by acetyl-CoA acyltransferase: BJP65_01235.
13) Decanoyl-CoA => trans-Dec-2-enoyl-CoA. Decanoyl-CoA + FAD <=> trans-Dec-2-enoyl-CoA + FADH2 (R04754, EC 1.3.3.6). Catalysed by acyl-CoA oxidase: BJP65_07220.
14) trans-Dec-2-enoyl-CoA <=> (S)-Hydroxydecanoyl-CoA. (S)-Hydroxydecanoyl-CoA <=> trans-Dec-2-enoyl-CoA + H2O (R04744, EC 4.2.1.17). Catalysed by enoyl-CoA hydratase: BJP65_10640.
15) (S)-Hydroxydecanoyl-CoA <=> 3-Oxodecanoyl-CoA. Reaction R04743. No gene is listed for this step.
16) 3-Oxodecanoyl-CoA <=> Octanoyl-CoA + Acetyl-CoA. Octanoyl-CoA + Acetyl-CoA <=> CoA + 3-Oxodecanoyl-CoA (R03778, EC 2.3.1.16). Catalysed by acetyl-CoA acyltransferase: BJP65_01235.
17) Octanoyl-CoA => trans-Oct-2-enoyl-CoA. Octanoyl-CoA + FAD <=> trans-Oct-2-enoyl-CoA + FADH2 (R03777, EC 1.3.3.6). Catalysed by acyl-CoA oxidase: BJP65_07220.
18) trans-Oct-2-enoyl-CoA <=> (S)-3-Hydroxyoctanoyl-CoA. (S)-3-Hydroxyoctanoyl-CoA <=> trans-Oct-2-enoyl-CoA + H2O (R04746, EC 4.2.1.17). Catalysed by enoyl-CoA hydratase: BJP65_10640.
19) (S)-3-Hydroxyoctanoyl-CoA <=> 3-Oxooctanoyl-CoA. Reaction R04745. No gene is listed for this step.
20) 3-Oxooctanoyl-CoA <=> Hexanoyl-CoA + Acetyl-CoA. Hexanoyl-CoA + Acetyl-CoA <=> CoA + 3-Oxooctanoyl-CoA (R04747, EC 2.3.1.16). Catalysed by acetyl-CoA acyltransferase: BJP65_01235.
21) Hexanoyl-CoA => trans-Hex-2-enoyl-CoA. Hexanoyl-CoA + FAD <=> trans-Hex-2-enoyl-CoA + FADH2 (R04751, EC 1.3.3.6). Catalysed by acyl-CoA oxidase: BJP65_07220.
22) trans-Hex-2-enoyl-CoA <=> (S)-Hydroxyhexanoyl-CoA. (S)-Hydroxyhexanoyl-CoA <=> trans-Hex-2-enoyl-CoA + H2O (R04749, EC 4.2.1.17). Catalysed by enoyl-CoA hydratase: BJP65_10640.
23) (S)-Hydroxyhexanoyl-CoA <=> 3-Oxohexanoyl-CoA. Reaction R04748. No gene is listed for this step.
24) 3-Oxohexanoyl-CoA <=> Butanoyl-CoA + Acetyl-CoA. Acetyl-CoA + Butanoyl-CoA <=> CoA + 3-Oxohexanoyl-CoA (R01177, EC 2.3.1.16, 2.3.1.9). Catalysed by acetyl-CoA C-acetyltransferase: BJP65_10615, BJP65_15870; acetyl-CoA acyltransferase: BJP65_01235.
25) Butanoyl-CoA <=> Crotonoyl-CoA. Butanoyl-CoA + FAD <=> FADH2 + Crotonoyl-CoA (R01175, EC 1.3.3.6). Catalysed by acyl-CoA oxidase: BJP65_07220.
26) Crotonoyl-CoA <=> (S)-3-Hydroxybutanoyl-CoA. (S)-3-Hydroxybutanoyl-CoA <=> Crotonoyl-CoA + H2O (R03026, EC 4.2.1.17). Catalysed by enoyl-CoA hydratase: BJP65_10640.
27) (S)-3-Hydroxybutanoyl-CoA <=> Acetoacetyl-CoA. Reaction R01975. No gene is listed for this step.
28) Acetoacetyl-CoA <=> Acetyl-CoA. 2 Acetyl-CoA <=> CoA + Acetoacetyl-CoA (R00238, EC 2.3.1.16, 2.3.1.9). Catalysed by acetyl-CoA C-acetyltransferase: BJP65_10615, BJP65_15870; acetyl-CoA acyltransferase: BJP65_01235.

[Fatty acid biosynthesis, initiation (module M00082, partly present)]
1) Acetyl-CoA => Malonyl-CoA. ATP + Acetyl-CoA + HCO3- <=> ADP + Orthophosphate + Malonyl-CoA (R00742, EC 6.4.1.2). Catalysed by acetyl-CoA/propionyl-CoA/long-chain acyl-CoA carboxylase, biotin carboxylase, biotin carboxyl carrier protein: BJP65_04820.
2) Malonyl-CoA => Malonyl-[acyl-carrier protein]. Malonyl-CoA + Acyl-carrier protein <=> CoA + Malonyl-[acyl-carrier protein] (R01626, EC 2.3.1.39). Catalysed by [acyl-carrier-protein] S-malonyltransferase: BJP65_01015.
3) From the substrate of step 1: Acetyl-CoA => Acetyl-[acyl-carrier protein]. Reaction R01624. No gene is listed for this step.
4) Acetyl-[acyl-carrier protein] + Malonyl-[acyl-carrier protein] => Acetoacetyl-[acp]. Acetyl-[acyl-carrier protein] + Malonyl-[acyl-carrier protein] <=> Acetoacetyl-[acp] + CO2 + Acyl-carrier protein (R04355, EC 2.3.1.179). Catalysed by 3-oxoacyl-[acyl-carrier-protein] synthase II: BJP65_01000.
* Alternative to steps 3-4: Acetyl-CoA + Malonyl-[acyl-carrier protein] => Acetoacetyl-[acp]. Acetyl-CoA + Malonyl-[acyl-carrier protein] <=> Acetoacetyl-[acp] + CoA + CO2 (R10707, EC 2.3.1.180). Catalysed by 3-oxoacyl-[acyl-carrier-protein] synthase III: BJP65_01010.

[Further reactions]
* Acetoacetyl-[acp] => (3R)-3-Hydroxybutanoyl-[acyl-carrier protein]. (3R)-3-Hydroxybutanoyl-[acyl-carrier protein] + NADP+ <=> Acetoacetyl-[acp] + NADPH + H+ (R04533, EC 1.1.1.100). Catalysed by 3-oxoacyl-[acyl-carrier protein] reductase: BJP65_02015, BJP65_08705, BJP65_10410.
* But-2-enoyl-[acyl-carrier protein] => Butyryl-[acp]. Butyryl-[acp] + NADP+ <=> But-2-enoyl-[acyl-carrier protein] + NADPH + H+ (R04430, EC 1.3.1.104). Catalysed by enoyl-[acyl-carrier protein] reductase III: BJP65_01770.
* Butyryl-[acp] + Malonyl-[acyl-carrier protein] => 3-Oxohexanoyl-[acp]. Butyryl-[acp] + Malonyl-[acyl-carrier protein] <=> 3-Oxohexanoyl-[acp] + CO2 + Acyl-carrier protein (R04952, EC 2.3.1.179). Catalysed by 3-oxoacyl-[acyl-carrier-protein] synthase II: BJP65_01000.
* 3-Oxohexanoyl-[acp] => (3R)-3-Hydroxyhexanoyl-[acyl-carrier protein]. (3R)-3-Hydroxyhexanoyl-[acyl-carrier protein] + NADP+ <=> 3-Oxohexanoyl-[acp] + NADPH + H+ (R04953, EC 1.1.1.100). Catalysed by 3-oxoacyl-[acyl-carrier protein] reductase: BJP65_02015, BJP65_08705, BJP65_10410.
* trans-Hex-2-enoyl-[acp] => Hexanoyl-[acp]. Hexanoyl-[acp] + NADP+ <=> trans-Hex-2-enoyl-[acp] + NADPH + H+ (R04956, EC 1.3.1.104). Catalysed by enoyl-[acyl-carrier protein] reductase III: BJP65_01770.
* Hexanoyl-[acp] + Malonyl-[acyl-carrier protein] => 3-Oxooctanoyl-[acp]. Hexanoyl-[acp] + Malonyl-[acyl-carrier protein] <=> 3-Oxooctanoyl-[acp] + CO2 + Acyl-carrier protein (R04957, EC 2.3.1.179). Catalysed by 3-oxoacyl-[acyl-carrier-protein] synthase II: BJP65_01000.
* 3-Oxooctanoyl-[acp] => (3R)-3-Hydroxyoctanoyl-[acyl-carrier protein]. (3R)-3-Hydroxyoctanoyl-[acyl-carrier protein] + NADP+ <=> 3-Oxooctanoyl-[acp] + NADPH + H+ (R04536, EC 1.1.1.100). Catalysed by 3-oxoacyl-[acyl-carrier protein] reductase: BJP65_02015, BJP65_08705, BJP65_10410.
* trans-Oct-2-enoyl-[acp] => Octanoyl-[acp]. Octanoyl-[acp] + NADP+ <=> trans-Oct-2-enoyl-[acp] + NADPH + H+ (R04959, EC 1.3.1.104). Catalysed by enoyl-[acyl-carrier protein] reductase III: BJP65_01770.
* Octanoyl-[acp] + Malonyl-[acyl-carrier protein] => 3-Oxodecanoyl-[acp]. Octanoyl-[acp] + Malonyl-[acyl-carrier protein] <=> 3-Oxodecanoyl-[acp] + CO2 + Acyl-carrier protein (R04960, EC 2.3.1.179). Catalysed by 3-oxoacyl-[acyl-carrier-protein] synthase II: BJP65_01000.
* 3-Oxodecanoyl-[acp] => (3R)-3-Hydroxydecanoyl-[acyl-carrier protein]. (3R)-3-Hydroxydecanoyl-[acyl-carrier protein] + NADP+ <=> 3-Oxodecanoyl-[acp] + NADPH (R04534, EC 1.1.1.100). Catalysed by 3-oxoacyl-[acyl-carrier protein] reductase: BJP65_02015, BJP65_08705, BJP65_10410.
* trans-Dec-2-enoyl-[acp] => Decanoyl-[acp]. Decanoyl-[acp] + NADP+ <=> trans-Dec-2-enoyl-[acp] + NADPH + H+ (R04962, EC 1.3.1.104). Catalysed by enoyl-[acyl-carrier protein] reductase III: BJP65_01770.
* Decanoyl-[acp] + Malonyl-[acyl-carrier protein] => 3-Oxododecanoyl-[acp]. Decanoyl-[acp] + Malonyl-[acyl-carrier protein] <=> 3-Oxododecanoyl-[acp] + CO2 + Acyl-carrier protein (R04963, EC 2.3.1.179). Catalysed by 3-oxoacyl-[acyl-carrier-protein] synthase II: BJP65_01000.
* 3-Oxododecanoyl-[acp] => (3R)-3-Hydroxydodecanoyl-[acyl-carrier protein]. (3R)-3-Hydroxydodecanoyl-[acyl-carrier protein] + NADP+ <=> 3-Oxododecanoyl-[acp] + NADPH + H+ (R04964, EC 1.1.1.100). Catalysed by 3-oxoacyl-[acyl-carrier protein] reductase: BJP65_02015, BJP65_08705, BJP65_10410.
* trans-Dodec-2-enoyl-[acp] => Dodecanoyl-[acyl-carrier protein]. Dodecanoyl-[acyl-carrier protein] + NADP+ <=> trans-Dodec-2-enoyl-[acp] + NADPH + H+ (R04725, EC 1.3.1.104). Catalysed by enoyl-[acyl-carrier protein] reductase III: BJP65_01770.
* Dodecanoyl-[acyl-carrier protein] + Malonyl-[acyl-carrier protein] => 3-Oxotetradecanoyl-[acp]. Dodecanoyl-[acyl-carrier protein] + Malonyl-[acyl-carrier protein] <=> 3-Oxotetradecanoyl-[acp] + CO2 + Acyl-carrier protein (R04726, EC 2.3.1.179). Catalysed by 3-oxoacyl-[acyl-carrier-protein] synthase II: BJP65_01000.
* 3-Oxotetradecanoyl-[acp] => (3R)-3-Hydroxytetradecanoyl-[acyl-carrier protein]. (3R)-3-Hydroxytetradecanoyl-[acyl-carrier protein] + NADP+ <=> 3-Oxotetradecanoyl-[acp] + NADPH + H+ (R04566, EC 1.1.1.100). Catalysed by 3-oxoacyl-[acyl-carrier protein] reductase: BJP65_02015, BJP65_08705, BJP65_10410.
* trans-Tetradec-2-enoyl-[acp] => Tetradecanoyl-[acp]. Tetradecanoyl-[acp] + NADP+ <=> trans-Tetradec-2-enoyl-[acp] + NADPH + H+ (R04967, EC 1.3.1.104). Catalysed by enoyl-[acyl-carrier protein] reductase III: BJP65_01770.
* Tetradecanoyl-[acp] + Malonyl-[acyl-carrier protein] => 3-Oxohexadecanoyl-[acp]. Tetradecanoyl-[acp] + Malonyl-[acyl-carrier protein] <=> 3-Oxohexadecanoyl-[acp] + CO2 + Acyl-carrier protein (R04968, EC 2.3.1.179). Catalysed by 3-oxoacyl-[acyl-carrier-protein] synthase II: BJP65_01000.
* 3-Oxohexadecanoyl-[acp] => (3R)-3-Hydroxypalmitoyl-[acyl-carrier protein]. (3R)-3-Hydroxypalmitoyl-[acyl-carrier protein] + NADP+ <=> 3-Oxohexadecanoyl-[acp] + NADPH + H+ (R04543, EC 1.1.1.100). Catalysed by 3-oxoacyl-[acyl-carrier protein] reductase: BJP65_02015, BJP65_08705, BJP65_10410.
* trans-Hexadec-2-enoyl-[acp] => Hexadecanoyl-[acp]. Hexadecanoyl-[acp] + NADP+ <=> trans-Hexadec-2-enoyl-[acp] + NADPH + H+ (R04970, EC 1.3.1.104). Catalysed by enoyl-[acyl-carrier protein] reductase III: BJP65_01770.
* (6Z,9Z,12Z,15Z,18Z,21Z)-Tetracosahexaenoyl-CoA => (2E,6Z,9Z,12Z,15Z,18Z,21Z)-Tetracosaheptaenoyl-CoA. (6Z,9Z,12Z,15Z,18Z,21Z)-Tetracosahexaenoyl-CoA + Oxygen <=> (2E,6Z,9Z,12Z,15Z,18Z,21Z)-Tetracosaheptaenoyl-CoA + Hydrogen peroxide (R07934, EC 1.3.3.6). Catalysed by acyl-CoA oxidase: BJP65_07220.
* (6Z,9Z,12Z,15Z,18Z)-Tetracosapentaenoyl-CoA => (2E,6Z,9Z,12Z,15Z,18Z)-Tetracosahexaenoyl-CoA. (6Z,9Z,12Z,15Z,18Z)-Tetracosapentaenoyl-CoA + Oxygen <=> (2E,6Z,9Z,12Z,15Z,18Z)-Tetracosahexaenoyl-CoA + Hydrogen peroxide (R07950, EC 1.3.3.6). Catalysed by acyl-CoA oxidase: BJP65_07220.
* Hexadecanoic acid => Palmitoyl-CoA. ATP + Hexadecanoic acid + CoA <=> AMP + Palmitoyl-CoA + Diphosphate (R01280, EC 6.2.1.3). Catalysed by long-chain-fatty-acid---CoA ligase: BJP65_00310, BJP65_01080, BJP65_02795, BJP65_09365.
* Hexadecanoyl-[acp] => 3-Oxostearoyl-[acp]. Hexadecanoyl-[acp] + Malonyl-[acyl-carrier protein] <=> 3-Oxostearoyl-[acp] + Acyl-carrier protein + CO2 (R07762, EC 2.3.1.179). Catalysed by 3-oxoacyl-[acyl-carrier-protein] synthase II: BJP65_01000.
* 3-Oxostearoyl-[acp] => (3R)-3-Hydroxyoctadecanoyl-[acyl-carrier protein]. 3-Oxostearoyl-[acp] + NADPH + H+ <=> (3R)-3-Hydroxyoctadecanoyl-[acyl-carrier protein] + NADP+ (R07763, EC 1.1.1.100). Catalysed by 3-oxoacyl-[acyl-carrier protein] reductase: BJP65_02015, BJP65_08705, BJP65_10410.

[Modules complete in this genome]
* beta-Oxidation, acyl-CoA synthesis (M00086)
